Pyrimidine catabolism in Staphylococcus aureus M1167
Subsystem of AGORA2 Staphylococcus aureus M1167, a genome-scale metabolic model of Staphylococcus aureus M1167, version 2.01. It holds 10 reactions and 4 genes.

1. DCMP Deaminase, EC 3.5.4.12
   dCMP + Water + proton <-> dUMP + Ammonium  (cytosol)
   Genes: U5W_RS11335

2. 5-Nucleotidase (dUMP), EC 3.1.3.5, 3.1.3.89
   dUMP + Water -> Deoxyuridine + hydrogenphosphate  (cytosol)
   Genes: U5W_RS17390

3. 5-Nucleotidase (UMP), EC 3.1.3.5
   Water + UMP -> hydrogenphosphate + Uridine  (cytosol)
   Genes: U5W_RS17390

4. Pyrimidine-Nucleoside Phosphorylase (Uracil), EC 2.4.2.2, 2.4.2.3
   hydrogenphosphate + Uridine <-> alpha-D-Ribose 1-phosphate + uracil  (cytosol)
   Genes: U5W_RS14445

5. pyrimidine nucleoside phosphorylase cytosine, EC 2.4.2.2
   cytosine + alpha-D-Ribose 1-phosphate <-> Cytidine + hydrogenphosphate  (cytosol)
   Genes: U5W_RS14445

6. Cytidine Deaminase, EC 3.5.4.5
   Cytidine + Water + proton -> Ammonium + Uridine  (cytosol)
   Genes: U5W_RS11235

7. 5-Nucleotidase (dCMP), EC 3.1.3.5, 3.1.3.89
   dCMP + Water -> Deoxycytidine + hydrogenphosphate  (cytosol)
   Genes: U5W_RS17390

8. Deoxycytidine Deaminase, EC 3.5.4.5
   Deoxycytidine + Water + proton -> Deoxyuridine + Ammonium  (cytosol)
   Genes: U5W_RS11235

9. 5-Nucleotidase (CMP), EC 3.1.3.5, 3.1.3.91
   CMP + Water -> Cytidine + hydrogenphosphate  (cytosol)
   Genes: U5W_RS17390

10. 5-Nucleotidase (dTMP), EC 3.1.3.35, 3.1.3.5, 3.1.3.89
   dTMP + Water -> hydrogenphosphate + Thymidine  (cytosol)
   Genes: U5W_RS17390